1055527.3 (emmamglass/PATHGENN): Valine, leucine and isoleucine biosynthesis
Organism: Helicobacter pylori ELS37
5 reactions and 1 gene.
The model file names no subsystems; reactions are grouped by the subsystem or pathway that their identifiers have in BiGG, VMH, KEGG or MetaCyc, so a group may be only a fragment of its pathway.
Identifiers like hpe:HPELS_05095 are KEGG genes, often of other species, which seem to stand in for this genome's matching genes.

- (2S)-2-hydroxy-2-methyl-3-oxobutanoate + NADPH + H+ <-> (2R)-2,3-dihydroxy-3-methylbutanoate + NADP in the cytosol. (R)-2,3-Dihydroxy-3-methylbutanoate:NADP+ oxidoreductase (isomerizing) (EC 1.1.1.86), encoded by hpe:HPELS_05095.
- (2S)-2-hydroxy-2-methyl-3-oxobutanoate <-> 2-Oxo-3-hydroxyisovalerate in the cytosol. (S)-2-Acetolactate methylmutase (EC 1.1.1.86, 5.4.99.3), encoded by hpe:HPELS_05095.
- NADP + 2,3-Dihydroxy-isovalerate <-> NADPH + H+ + 2-Oxo-3-hydroxyisovalerate in the cytosol. (R)-2,3-Dihydroxy-3-methylbutanoate:NADP+ oxidoreductase (EC 1.1.1.86), encoded by hpe:HPELS_05095.
- 2-Aceto-2-hydroxybutanoate <-> (R)-3-Hydroxy-3-methyl-2-oxopentanoate in the cytosol. (S)-2-Aceto-2-hydroxybutanoate:NADP+ oxidoreductase (isomerizing) (EC 1.1.1.86, 5.4.99.3), encoded by hpe:HPELS_05095.
- 2,3-Dihydroxy-3-methylvalerate + NADP <-> NADPH + H+ + (R)-3-Hydroxy-3-methyl-2-oxopentanoate in the cytosol. (R)-2,3-Dihydroxy-3-methylpentanoate:NADP+ oxidoreductase (EC 1.1.1.86), encoded by hpe:HPELS_05095.